1123523.3 (emmamglass/PATHGENN): Taurine and hypotaurine metabolism
Organism: Staphylococcus aureus subsp. aureus 11819-97
3 reactions and 4 genes.
The model file names no subsystems; reactions are grouped by the subsystem or pathway that their identifiers have in BiGG, VMH, KEGG or MetaCyc, so a group may be only a fragment of its pathway.
The model names genes by KEGG entries, such as suz:MS7_0195. These are probably homologs, not this organism's own genes.

reaction | equation | compartment | EC | gene rule | PMID
rxn06025_c: (5-L-Glutamyl)-Peptide:Taurine 5-Glutamyltransferase | Taurine + (5-L-Glutamyl)-peptide ⇌ 5-Glutamyl-taurine + Peptide | cytosol | 2.3.2.2 | suz:MS7_0195 | -
rxn34298_c: Acetyl-Coa:Phosphate Acetyltransferase | Phosphate + Acetyl-CoA ⇌ Acetylphosphate + CoA | cytosol | 2.3.1.8 | suu:M013TW_0576 or orh:Ornrh_2294 | -
rxn34299_c: Acetate Kinase (Ec:2.7.2.1) | ATP + Acetate ⇌ ADP + Acetylphosphate | cytosol | 2.7.2.1, 2.7.2.15 | suz:MS7_1717 | -

Genes: suz:MS7_0195, suu:M013TW_0576, orh:Ornrh_2294, suz:MS7_1717